Transport [c, v] in Saccharomyces cerevisiae S288C
Subsystem of The Consensus Genome-Scale Metabolic Model of Yeast (hongzhonglu/digital_cell_course), a genome-scale metabolic model of Saccharomyces cerevisiae S288C. It holds 39 reactions and 15 genes.

- ATP [cytoplasm] + glutathione [cytoplasm] + H2O [cytoplasm] -> ADP [cytoplasm] + glutathione [vacuole] + H+ [cytoplasm] + phosphate [cytoplasm]. reduced glutathione via ABC system, encoded by YCF1. PMID 9729482.
- glutathione [cytoplasm] <-> glutathione [vacuole]. glutathione transport, encoded by YCF1 or BPT1. PMID 10790694.
- ATP [cytoplasm] + H2O [cytoplasm] + taurocholic acid [cytoplasm] -> ADP [cytoplasm] + H+ [cytoplasm] + phosphate [cytoplasm] + taurocholic acid [vacuole]. taurcholate via ABC system, encoded by YBT1. PMID 9182565.
- glycogen [cytoplasm] -> glycogen [vacuole]. glycogen vacuolar 'transport' via autophagy, no gene assigned. PMID 11486014.
- H+ [vacuole] + putrescine [cytoplasm] <-> H+ [cytoplasm] + putrescine [vacuole]. putrescine transport, encoded by TPO1 or TPO4. PMID 11171066.
- H+ [vacuole] + spermidine [cytoplasm] <-> H+ [cytoplasm] + spermidine [vacuole]. spermidine transport, encoded by TPO1 or TPO4. PMID 11171066.
- H+ [vacuole] + spermine [cytoplasm] <-> H+ [cytoplasm] + spermine [vacuole]. spermine transport, encoded by TPO2 or TPO1 or TPO4 or TPO3. PMID 11171066.
- D-glucose [cytoplasm] <-> D-glucose [vacuole]. glucose transport, vacuolar, encoded by VVS1.
- H+ [cytoplasm] <-> H+ [vacuole]. H+ diffusion, no gene assigned.
- phosphate [cytoplasm] <-> phosphate [vacuole]. phosphate transport, encoded by PHO91.
- trehalose [cytoplasm] <-> trehalose [vacuole]. trehalose vacuolar transport, no gene assigned.
- H2O [cytoplasm] <-> H2O [vacuole]. water diffusion, no gene assigned.
- D-fructose [cytoplasm] <-> D-fructose [vacuole]. Probable metabolite transport protein YBR241C, encoded by VVS1. added after new annotation (PR #142)
- D-galactose [cytoplasm] <-> D-galactose [vacuole]. Probable metabolite transport protein YBR241C, encoded by VVS1. added after new annotation (PR #142)
- H+ [cytoplasm] + Ala-Glu [cytoplasm] <-> H+ [vacuole] + Ala-Glu [vacuole]. L-alanyl-L-glutamate transport in via proton symport, no gene assigned. added after the Biolog update (PR #149); rhea:35131;Ala-Glu_N Source
- H+ [cytoplasm] + Ala-Thr [cytoplasm] <-> H+ [vacuole] + Ala-Thr [vacuole]. Ala-Thr transport via proton symport, no gene assigned. added after the Biolog update (PR #149); Ala-Thr_N Source
- H+ [cytoplasm] + Gly-Met [cytoplasm] <-> H+ [vacuole] + Gly-Met [vacuole]. Gly-Met transport via proton symport, no gene assigned. added after the Biolog update (PR #149); seed:rxn12552;Gly-Met_N Source
- H+ [cytoplasm] + Gly-Gln [cytoplasm] <-> H+ [vacuole] + Gly-Gln [vacuole]. Gly-Gln transport via proton symport, no gene assigned. added after the Biolog update (PR #149); seed:rxn12555;Gly-Gln_N Source
- H+ [cytoplasm] + Ala-Gln [cytoplasm] <-> H+ [vacuole] + Ala-Gln [vacuole]. Ala-Gln transport via proton symport, no gene assigned. added after the Biolog update (PR #149); seed:rxn12568;Ala-Gln_N Source
- H+ [cytoplasm] + Ala-His [cytoplasm] <-> H+ [vacuole] + Ala-His [vacuole]. Ala-His transport via proton symport, no gene assigned. added after the Biolog update (PR #149); seed:rxn12594;Ala-His_N Source
- H+ [cytoplasm] + Ala-Asp [cytoplasm] <-> H+ [vacuole] + Ala-Asp [vacuole]. ala-L-asp-L transport via proton symport, no gene assigned. added after the Biolog update (PR #149); seed:rxn12628;Ala-Asp_N Source
- H+ [cytoplasm] + Gly-Glu [cytoplasm] <-> H+ [vacuole] + Gly-Glu [vacuole]. Gly-Glu transport via proton symport (cytosol to vacuole), no gene assigned. added after the Biolog update (PR #149); Gly-Glu_N Source
- L-methionine [cytoplasm] <-> L-methionine [vacuole]. L-methionine transport, vacuoluar, no gene assigned. added after the Biolog update (PR #149); L-methionine_N Source
- L-threonine [cytoplasm] <-> L-threonine [vacuole]. L-threonine transport, vacuoluar, no gene assigned. added after the Biolog update (PR #149); L-threonine_N Source
- H+ [cytoplasm] + Met-Ala [cytoplasm] <-> H+ [vacuole] + Met-Ala [vacuole]. Met-Ala transport via proton symport (cytosol to vacuole), no gene assigned. added after the Biolog update (PR #149); Met-Ala_N Source
- H+ [cytoplasm] + Ala-Leu [cytoplasm] <-> H+ [vacuole] + Ala-Leu [vacuole]. Ala-Leu transport via proton symport (cytosol to vacuole), no gene assigned. added after the Biolog update (PR #149); Ala-Leu_N Source
- H+ [cytoplasm] + Ala-Gly [cytoplasm] <-> H+ [vacuole] + Ala-Gly [vacuole]. L-alanylglycine transport via proton antiport, no gene assigned. added after the Biolog update (PR #149); seed:rxn12625;Ala-Gly_N Source
- H+ [cytoplasm] + Gly-Asn [cytoplasm] <-> H+ [vacuole] + Gly-Asn [vacuole]. Gly-Asn transport via proton symport, no gene assigned. added after the Biolog update (PR #149); Gly-Asn_N Source
- H+ [cytoplasm] + L-alanine [cytoplasm] <-> H+ [vacuole] + L-alanine [vacuole]. L-alanine transport in via proton symport, no gene assigned. added after the Biolog update (PR #149); rhea:29443;L-alanine_N Source
- H+ [cytoplasm] + L-glycine [cytoplasm] <-> H+ [vacuole] + L-glycine [vacuole]. Glycine transport (vacuole), no gene assigned. added after the Biolog update (PR #149); rhea:28899;L-glycine_N Source
- ATP [cytoplasm] + ADP [vacuole] <-> ADP [cytoplasm] + ATP [vacuole]. ATP transport (EC 2.7.4.6), no gene assigned. added after Gapfilling (PR #185); rhea:34999; unknown transporter
- D-mannose 6-phosphate [cytoplasm] <-> D-mannose 6-phosphate [vacuole]. D-mannose 6-phosphate transport, no gene assigned. added after Gapfilling (PR #185); seed:rxn08880; unknown transporter
- H+ [vacuole] + polyphosphate [vacuole] <-> H+ [cytoplasm] + polyphosphate [cytoplasm]. polyphosphate transport, v-c, no gene assigned. Volatile esters and polyphosphate curation (PR #337)
- H+ [vacuole] + L-arginine [cytoplasm] -> H+ [cytoplasm] + L-arginine [vacuole]. L-arganine transport, encoded by YPQ1 or VBA2. PMID 15572352.
- L-arginine [vacuole] <-> L-arginine [cytoplasm]. Probable vacuolar amino acid transporter YPQ3 (PQ-loop repeat-containing protein 3) (Protein RTC2) (Restriction of telomere capping protein 2), encoded by RTC2 or YPQ2. added after new annotation (PR #142)
- H+ [vacuole] + L-histidine [cytoplasm] -> H+ [cytoplasm] + L-histidine [vacuole]. L-histidine transport, vacuolar, encoded by YPQ1 or VBA2 or VBA3 or VBA1. PMID 15572352.
- L-histidine [vacuole] <-> L-histidine [cytoplasm]. Probable vacuolar amino acid transporter YPQ3 (PQ-loop repeat-containing protein 3) (Protein RTC2) (Restriction of telomere capping protein 2), encoded by RTC2 or YPQ2. added after new annotation (PR #142)
- H+ [vacuole] + L-lysine [cytoplasm] -> H+ [cytoplasm] + L-lysine [vacuole]. L-lysine transport, encoded by YPQ1 or VBA2 or VBA3 or VBA1. PMID 15572352.
- L-lysine [vacuole] <-> L-lysine [cytoplasm]. Probable vacuolar amino acid transporter YPQ3 (PQ-loop repeat-containing protein 3) (Protein RTC2) (Restriction of telomere capping protein 2), encoded by RTC2 or YPQ2. added after new annotation (PR #142)

Genes: YCF1, YBT1, BPT1, YPQ1, VBA2, VBA3, VBA1, TPO1, TPO4, TPO2, TPO3, VVS1, PHO91, RTC2, YPQ2